One subsystem of Gut microbiome atlas model msp_0008, a genome-scale metabolic model of Bacteroides intestinalis (metagenomic species pangenome msp_0008): 7 reactions.
The model file names no subsystems; reactions are grouped by the subsystem or pathway that their identifiers have in BiGG, VMH, KEGG or MetaCyc, so a group may be only a fragment of its pathway.

1. Sphingomyelin cholinephosphohydrolase, EC 3.1.4.12
   H2O + Sphingomyelin -> Ceramide + Phosphocholine  (cytosol)

2. beta-D-Galactosyl-1,4-beta-D-glucosylceramide galactohydrolase, EC 3.2.1.23
   H2O + LacCer -> beta D-Galactose + Glucocerebroside  (cytosol)

3. D-Glucosyl-N-acylsphingosine glucohydrolase, EC 3.2.1.45
   H2O + Glucocerebroside -> D-Glucose + Ceramide  (cytosol)

4. Acylneuraminyl hydrolase, EC 3.2.1.18
   H2O + GM4 -> Neu5Ac + Cerebroside  (cytosol)

5. Sulfatide sulfohydrolase, EC 3.1.6.1, 3.1.6.8
   H2O + Sulfatide -> Sulfate + H+ + Cerebroside  (cytosol)

6. beta-D-Galactosyl-1,4-beta-D-glucosylceramide galactohydrolase, EC 3.2.1.23
   H2O + LacCer -> Galactose + Glucocerebroside  (cytosol)

7. Digalactosylceramide galactohydrolase, EC 3.2.1.22
   H2O + Digalactosylceramide -> Galactose + Cerebroside  (cytosol)

Subsystem: Sphingolipid metabolism